Monobactam biosynthesis - Marinobacter sp. RI1
KEGG pathway mrx00261
Organism: Marinobacter sp. RI1 (Prokaryotes > Bacteria > other Gammaproteobacteria > Marinobacter)
Projected from a reference pathway through KEGG orthologs, so not all of it need apply to this organism.
Only part of this genome's gene assignments is listed here.
Class: Metabolism > Biosynthesis of other secondary metabolites

[Reactions]
* L-Aspartate => 4-Phospho-L-aspartate. ATP + L-Aspartate <=> ADP + 4-Phospho-L-aspartate (R00480, EC 2.7.2.4). Catalysed by aspartate kinase: MspRI1_19460.
* Sulfate => Adenylyl sulfate. ATP + Sulfate <=> Diphosphate + Adenylyl sulfate (R00529, EC 2.7.7.4). Catalysed by sulfate adenylyltransferase subunit 1: cysN (MspRI1_16100); sulfate adenylyltransferase subunit 2: cysD (MspRI1_16110).
* Pyruvate + L-Aspartate 4-semialdehyde => (2S,4S)-4-Hydroxy-2,3,4,5-tetrahydrodipicolinate. L-Aspartate 4-semialdehyde + Pyruvate <=> (2S,4S)-4-Hydroxy-2,3,4,5-tetrahydrodipicolinate + H2O (R10147, EC 4.3.3.7). Catalysed by 4-hydroxy-tetrahydrodipicolinate synthase: dapA (MspRI1_24860).
* (2S,4S)-4-Hydroxy-2,3,4,5-tetrahydrodipicolinate => 2,3,4,5-Tetrahydrodipicolinate. 2,3,4,5-Tetrahydrodipicolinate + NAD+ + H2O <=> (2S,4S)-4-Hydroxy-2,3,4,5-tetrahydrodipicolinate + NADH + H+ (R04198, EC 1.17.1.8). Catalysed by 4-hydroxy-tetrahydrodipicolinate reductase: dapB (MspRI1_10880).
* (2S,4S)-4-Hydroxy-2,3,4,5-tetrahydrodipicolinate => 2,3,4,5-Tetrahydrodipicolinate. 2,3,4,5-Tetrahydrodipicolinate + NADP+ + H2O <=> (2S,4S)-4-Hydroxy-2,3,4,5-tetrahydrodipicolinate + NADPH + H+ (R04199, EC 1.17.1.8). Catalysed by 4-hydroxy-tetrahydrodipicolinate reductase: dapB.

[Other genes on the map]
* asd (MspRI1_23680): aspartate-semialdehyde dehydrogenase [K00133; EC 1.2.1.11]
